Path2Models BMID000000142166: Amino sugar and nucleotide sugar metabolism
Organism: Chlamydia trachomatis D/SotonD1
11 reactions and 16 genes.
The model assigns no subsystems; reactions are grouped by the KEGG pathway of their KEGG reaction, so a group may be only a fragment of its pathway. Arrows are two-way because the pipeline did not curate directions.

reaction | equation | compartment | EC | gene rule | PMID
Phosphoenolpyruvate:UDP-N-acetyl-D-glucosamine 1-carboxyvinyl-transferase | UDP-N-acetyl-alpha-D-glucosamine(2-) + phosphoenolpyruvate <=> UDP-N-acetyl-3-O-(1-carboxylatovinyl)-alpha-D-glucosamine + phosphate | intracellular | 2.5.1.7 | SOTOND1_00482 or MetaCyc_GJU4_482_MONOMER | -
UDP-N-acetylmuramate:NADP+ oxidoreductase | H(+) + NADH(2-) + UDP-N-acetyl-3-O-(1-carboxylatovinyl)-alpha-D-glucosamine <=> UDP-N-acetyl-alpha-D-muramate + NAD(+) | intracellular | 1.1.1.158 | SOTOND1_00890 | -
UDP-N-acetylmuramate:NADP+ oxidoreductase | H(+) + UDP-N-acetyl-3-O-(1-carboxylatovinyl)-alpha-D-glucosamine + NADPH <=> NADP(+) + UDP-N-acetyl-alpha-D-muramate | intracellular | 1.1.1.158 | SOTOND1_00890 or MetaCyc_GJU4_885_MONOMER | -
alpha-D-Glucose 6-phosphate ketol-isomerase | beta-D-fructofuranose 6-phosphate(2-) <=> alpha-D-glucose 6-phosphate(2-) | intracellular | 5.3.1.9 | SOTOND1_00399 or MetaCyc_GJU4_399_MONOMER | -
alpha-D-Glucose 1-phosphate 1,6-phosphomutase | alpha-D-glucose 6-phosphate(2-) <=> alpha-D-glucose 1-phosphate(2-) | intracellular | 5.4.2.10, 5.4.2.2, 5.4.2.5, 5.4.2.6, 5.4.2.8 | MetaCyc_GJU4_309_MONOMER | -
ATP:alpha-D-glucose-1-phosphate adenylyltransferase | H(+) + ATP + alpha-D-glucose 1-phosphate(2-) <=> diphosphate(3-) + ADP-D-glucose | intracellular | 2.7.7.27 | SOTOND1_00520 or MetaCyc_GJU4_519_MONOMER | -
UTP:N-acetyl-alpha-D-glucosamine-1-phosphate uridylyltransferase | H(+) + diphosphate(3-) + UDP-N-acetyl-alpha-D-glucosamine(2-) <=> H(+) + UTP (3-) + N-acetyl-alpha-D-glucosamine 1-phosphate(2-) | intracellular | 2.7.7.23 | SOTOND1_00762 or MetaCyc_GJU4_756_MONOMER | -
Acetyl-CoA:D-glucosamine-1-phosphate N-acetyltransferase | H(+) + CoA + N-acetyl-alpha-D-glucosamine 1-phosphate(2-) <=> acetyl-CoA(4-) + alpha-D-glucosamine 1-phosphate(1-) | intracellular | 2.3.1.157 | MetaCyc_GJU4_662_MONOMER | -
D-Glucosamine 1-phosphate 1,6-phosphomutase | alpha-D-glucosamine 1-phosphate(1-) <=> 2-ammonio-2-deoxy-D-glucopyranose 6-phosphate(1-) | intracellular | 5.4.2.10, 5.4.2.2 | SOTOND1_00873 or MetaCyc_GJU4_868_MONOMER | -
L-glutamine:D-fructose-6-phosphate isomerase (deaminating) | L-glutamine zwitterion + beta-D-fructofuranose 6-phosphate(2-) <=> 2-ammonio-2-deoxy-D-glucopyranose 6-phosphate(1-) + L-glutamate | intracellular | 2.6.1.16 | SOTOND1_00874 or MetaCyc_GJU4_869_MONOMER | -
D-glucosamine-6-phosphate aminohydrolase (ketol isomerizing) | H2O + 2-ammonio-2-deoxy-D-glucopyranose 6-phosphate(1-) <=> NH4(+) + beta-D-fructofuranose 6-phosphate(2-) | intracellular | 3.5.99.6 | SOTOND1_00874 | -